Reactions with no subsystem in an organism or community that the file does not name (part 2 of 4)
Subsystem of Pseudomonas_E_sp__S8_bc07__testmultiplegenomes_RAST_fbamodel_SEED_model (TheMEMOLab/SalmonMicrobialGenomeAtlas_SMGA), a genome-scale metabolic model of an organism or community that the file does not name. It holds 348 reactions and 314 genes.

86. glycerol-3-phosphate acyltransferase (C18:1), EC 2.3.1.15
   2 H+ + Glycerol-3-phosphate + Octadecenoyl-ACP → ACP + 1-octadec-11-enoyl-sn-glycerol 3-phosphate  (cytosol_0)
   Genes: Pseudomonas_E_sp._S8_bc07__testmultiplegenomes.RAST.CDS.3236

87. 1-octadec-7-enoyl-sn-glycerol 3-phosphate O-acyltransferase (n-C18:1), EC 2.3.1.51
   H+ + Octadecenoyl-ACP + 1-octadec-11-enoyl-sn-glycerol 3-phosphate → ACP + 1,2-dioctadec-11-enoyl-sn-glycerol 3-phosphate  (cytosol_0)
   Genes: Pseudomonas_E_sp._S8_bc07__testmultiplegenomes.RAST.CDS.2448 or Pseudomonas_E_sp._S8_bc07__testmultiplegenomes.RAST.CDS.4434 or Pseudomonas_E_sp._S8_bc07__testmultiplegenomes.RAST.CDS.2447 or Pseudomonas_E_sp._S8_bc07__testmultiplegenomes.RAST.CDS.3014

88. diacylglycerol kinase (n-C18:1), EC 2.7.1.107
   ATP + 1,2-Diacyl-sn-glycerol dioctadec-11-enoyl ⇌ ADP + 1,2-dioctadec-11-enoyl-sn-glycerol 3-phosphate  (cytosol_0)
   Genes: Pseudomonas_E_sp._S8_bc07__testmultiplegenomes.RAST.CDS.3130

89. CDP-diacylglycerol synthetase (n-C18:1), EC 2.7.7.41
   CTP + 1,2-dioctadec-11-enoyl-sn-glycerol 3-phosphate → PPi + H+ + CDP-1,2-dioctadec-11-enoylglycerol  (cytosol_0)
   Genes: Pseudomonas_E_sp._S8_bc07__testmultiplegenomes.RAST.CDS.3207

90. Phosphatidylserine syntase (n-C18:1), EC 2.7.8.8
   L-Serine + CDP-1,2-dioctadec-11-enoylglycerol → CMP + 2 H+ + phosphatidylserine dioctadec-11-enoyl  (cytosol_0)
   Genes: Pseudomonas_E_sp._S8_bc07__testmultiplegenomes.RAST.CDS.5575 or Pseudomonas_E_sp._S8_bc07__testmultiplegenomes.RAST.CDS.1185

91. Phosphatidylserine decarboxylase (n-C18:1), EC 4.1.1.65
   2 H+ + phosphatidylserine dioctadec-11-enoyl → CO2 + phosphatidylethanolamine dioctadec-11-enoyl  (cytosol_0)
   Genes: Pseudomonas_E_sp._S8_bc07__testmultiplegenomes.RAST.CDS.3883

92. Phosphatidylglycerol synthase (n-C14:1), EC 2.7.8.5
   Glycerol-3-phosphate + CDP-1,2-ditetradec-7-enoylglycerol ⇌ CMP + Phosphatidylglycerophosphate ditetradec-7-enoyl  (cytosol_0)
   Genes: Pseudomonas_E_sp._S8_bc07__testmultiplegenomes.RAST.CDS.1269

93. phosphatidylglycerol phosphate phosphatase (n-C14:1), EC 3.1.3.27
   H2O + Phosphatidylglycerophosphate ditetradec-7-enoyl → Phosphate + H+ + Phosphatidylglycerol ditetradec-7-enoyl  (cytosol_0)
   Genes: Pseudomonas_E_sp._S8_bc07__testmultiplegenomes.RAST.CDS.5315

94. Lysophospholipase L2 (2-acylglycerophosphotidate, n-C14:0), EC 3.1.1.5
   H2O + 2-tetradecanoyl-sn-glycerol 3-phosphate ⇌ 2 H+ + Glycerol-3-phosphate + Myristic acid  (cytosol_0)
   Genes: Pseudomonas_E_sp._S8_bc07__testmultiplegenomes.RAST.CDS.6114 or Pseudomonas_E_sp._S8_bc07__testmultiplegenomes.RAST.CDS.4885 or Pseudomonas_E_sp._S8_bc07__testmultiplegenomes.RAST.CDS.4886 or Pseudomonas_E_sp._S8_bc07__testmultiplegenomes.RAST.CDS.6115

95. Glycerophosphodiester phosphodiesterase (Glycerophosphoserine), EC 3.1.4.46
   H2O + Glycerophosphoserine ⇌ L-Serine + H+ + Glycerol-3-phosphate  (cytosol_0)
   Genes: Pseudomonas_E_sp._S8_bc07__testmultiplegenomes.RAST.CDS.6836

96. isohexadecanoyl-CDPdiacylglycerol-serine O-phosphatidyltransferase, EC 2.7.8.8
   L-Serine + CDP-1,2-diisohexadecanoylglycerol → CMP + 2 H+ + Diisohexadecanoylphosphatidylserine  (cytosol_0)
   Genes: Pseudomonas_E_sp._S8_bc07__testmultiplegenomes.RAST.CDS.1185 or Pseudomonas_E_sp._S8_bc07__testmultiplegenomes.RAST.CDS.5575

97. isohexadecanoyl-phosphatidylserine decarboxylase, EC 4.1.1.65
   2 H+ + Diisohexadecanoylphosphatidylserine → CO2 + Diisohexadecanoylphosphatidylethanolamine  (cytosol_0)
   Genes: Pseudomonas_E_sp._S8_bc07__testmultiplegenomes.RAST.CDS.3883

98. isotetradecanoyl-CDPdiacylglycerol-serine O-phosphatidyltransferase, EC 2.7.8.8
   L-Serine + CDP-1,2-diisotetradecanoylglycerol → CMP + 2 H+ + Diisotetradecanoylphosphatidylserine  (cytosol_0)
   Genes: Pseudomonas_E_sp._S8_bc07__testmultiplegenomes.RAST.CDS.5575 or Pseudomonas_E_sp._S8_bc07__testmultiplegenomes.RAST.CDS.1185

99. isotetradecanoyl-phosphatidylserine decarboxylase, EC 4.1.1.65
   2 H+ + Diisotetradecanoylphosphatidylserine → CO2 + Diisotetradecanoylphosphatidylethanolamine  (cytosol_0)
   Genes: Pseudomonas_E_sp._S8_bc07__testmultiplegenomes.RAST.CDS.3883

100. L-Serine hydro-lyase (adding homocysteine), EC 4.2.1.22
   L-Serine + Homocysteine ⇌ H2O + Cystathionine  (cytosol_0)
   Genes: Pseudomonas_E_sp._S8_bc07__testmultiplegenomes.RAST.CDS.1744

101. Cystathionine L-homocysteine-lyase (deaminating), EC 4.4.1.8
   H2O + Cystathionine → NH3 + Pyruvate + Homocysteine  (cytosol_0)
   Genes: Pseudomonas_E_sp._S8_bc07__testmultiplegenomes.RAST.CDS.977

102. UTP pyruvate 2 O phosphotransferase, EC 2.7.1.40
   Pyruvate + UTP → UDP + Phosphoenolpyruvate + H+  (cytosol_0)
   Genes: Pseudomonas_E_sp._S8_bc07__testmultiplegenomes.RAST.CDS.5998 or Pseudomonas_E_sp._S8_bc07__testmultiplegenomes.RAST.CDS.2640

103. CTP pyruvate 2 O phosphotransferase, EC 2.7.1.40
   Pyruvate + CTP → Phosphoenolpyruvate + H+ + CDP  (cytosol_0)
   Genes: Pseudomonas_E_sp._S8_bc07__testmultiplegenomes.RAST.CDS.2640 or Pseudomonas_E_sp._S8_bc07__testmultiplegenomes.RAST.CDS.5998

104. Phosphatidylserine syntase (n-C16:1), EC 2.7.8.8
   L-Serine + CDP-1,2-dihexadec-9-enoylglycerol → CMP + 2 H+ + phosphatidylserine dihexadec-9-enoyl  (cytosol_0)
   Genes: Pseudomonas_E_sp._S8_bc07__testmultiplegenomes.RAST.CDS.1185 or Pseudomonas_E_sp._S8_bc07__testmultiplegenomes.RAST.CDS.5575

105. Phosphatidylserine decarboxylase (n-C16:1), EC 4.1.1.65
   2 H+ + phosphatidylserine dihexadec-9-enoyl → CO2 + phosphatidylethanolamine dihexadec-9enoyl  (cytosol_0)
   Genes: Pseudomonas_E_sp._S8_bc07__testmultiplegenomes.RAST.CDS.3883

106. anteisopentadecanoyl-CDPdiacylglycerol-serine O-phosphatidyltransferase, EC 2.7.8.8
   L-Serine + CDP-1,2-dianteisopentadecanoylglycerol → CMP + 2 H+ + Dianteisopentadecanoylphosphatidylserine  (cytosol_0)
   Genes: Pseudomonas_E_sp._S8_bc07__testmultiplegenomes.RAST.CDS.1185 or Pseudomonas_E_sp._S8_bc07__testmultiplegenomes.RAST.CDS.5575

107. anteisopentadecanoyl-phosphatidylserine decarboxylase, EC 4.1.1.65
   2 H+ + Dianteisopentadecanoylphosphatidylserine → CO2 + Dianteisopentadecanoylphosphatidylethanolamine  (cytosol_0)
   Genes: Pseudomonas_E_sp._S8_bc07__testmultiplegenomes.RAST.CDS.3883

108. anteisoheptadecanoyl-CDPdiacylglycerol-serine O-phosphatidyltransferase, EC 2.7.8.8
   L-Serine + CDP-1,2-dianteisoheptadecanoylglycerol → CMP + 2 H+ + Dianteisoheptadecanoylphosphatidylserine  (cytosol_0)
   Genes: Pseudomonas_E_sp._S8_bc07__testmultiplegenomes.RAST.CDS.5575 or Pseudomonas_E_sp._S8_bc07__testmultiplegenomes.RAST.CDS.1185

109. anteisoheptadecanoyl-phosphatidylserine decarboxylase, EC 4.1.1.65
   2 H+ + Dianteisoheptadecanoylphosphatidylserine → CO2 + Dianteisoheptadecanoylphosphatidylethanolamine  (cytosol_0)
   Genes: Pseudomonas_E_sp._S8_bc07__testmultiplegenomes.RAST.CDS.3883

110. Phosphatidylserine syntase (n-C18:0), EC 2.7.8.8
   L-Serine + CDP-1,2-dioctadecanoylglycerol → CMP + 2 H+ + phosphatidylserine dioctadecanoyl  (cytosol_0)
   Genes: Pseudomonas_E_sp._S8_bc07__testmultiplegenomes.RAST.CDS.1185 or Pseudomonas_E_sp._S8_bc07__testmultiplegenomes.RAST.CDS.5575

111. Phosphatidylserine decarboxylase (n-C18:0), EC 4.1.1.65
   2 H+ + phosphatidylserine dioctadecanoyl → CO2 + phosphatidylethanolamine dioctadecanoyl  (cytosol_0)
   Genes: Pseudomonas_E_sp._S8_bc07__testmultiplegenomes.RAST.CDS.3883

112. Phosphatidylserine syntase (n-C12:0), EC 2.7.8.8
   L-Serine + CDP-1,2-didodecanoylglycerol → CMP + 2 H+ + phosphatidylserine didodecanoyl  (cytosol_0)
   Genes: Pseudomonas_E_sp._S8_bc07__testmultiplegenomes.RAST.CDS.1185 or Pseudomonas_E_sp._S8_bc07__testmultiplegenomes.RAST.CDS.5575

113. Phosphatidylserine decarboxylase (n-C12:0), EC 4.1.1.65
   2 H+ + phosphatidylserine didodecanoyl → CO2 + phosphatidylethanolamine didodecanoyl  (cytosol_0)
   Genes: Pseudomonas_E_sp._S8_bc07__testmultiplegenomes.RAST.CDS.3883

114. isopentadecanoyl-CDPdiacylglycerol-serine O-phosphatidyltransferase, EC 2.7.8.8
   L-Serine + CDP-1,2-diisopentadecanoylglycerol → CMP + 2 H+ + Diisopentadecanoylphosphatidylserine  (cytosol_0)
   Genes: Pseudomonas_E_sp._S8_bc07__testmultiplegenomes.RAST.CDS.1185 or Pseudomonas_E_sp._S8_bc07__testmultiplegenomes.RAST.CDS.5575

115. isopentadecanoyl-phosphatidylserine decarboxylase, EC 4.1.1.65
   2 H+ + Diisopentadecanoylphosphatidylserine → CO2 + Diisopentadecanoylphosphatidylethanolamine  (cytosol_0)
   Genes: Pseudomonas_E_sp._S8_bc07__testmultiplegenomes.RAST.CDS.3883

116. isoheptadecanoyl-CDPdiacylglycerol-serine O-phosphatidyltransferase, EC 2.7.8.8
   L-Serine + CDP-1,2-diisoheptadecanoylglycerol → CMP + 2 H+ + Diisoheptadecanoylphosphatidylserine  (cytosol_0)
   Genes: Pseudomonas_E_sp._S8_bc07__testmultiplegenomes.RAST.CDS.5575 or Pseudomonas_E_sp._S8_bc07__testmultiplegenomes.RAST.CDS.1185

117. isoheptadecanoyl-phosphatidylserine decarboxylase, EC 4.1.1.65
   2 H+ + Diisoheptadecanoylphosphatidylserine → CO2 + Diisoheptadecanoylphosphatidylethanolamine  (cytosol_0)
   Genes: Pseudomonas_E_sp._S8_bc07__testmultiplegenomes.RAST.CDS.3883

118. Phosphatidylserine syntase (n-C14:1), EC 2.7.8.8
   L-Serine + CDP-1,2-ditetradec-7-enoylglycerol → CMP + 2 H+ + phosphatidylserine ditetradec-7-enoyl  (cytosol_0)
   Genes: Pseudomonas_E_sp._S8_bc07__testmultiplegenomes.RAST.CDS.5575 or Pseudomonas_E_sp._S8_bc07__testmultiplegenomes.RAST.CDS.1185

119. Phosphatidylserine decarboxylase (n-C14:1), EC 4.1.1.65
   2 H+ + phosphatidylserine ditetradec-7-enoyl → CO2 + phosphatidylethanolamine ditetradec-7-enoyl  (cytosol_0)
   Genes: Pseudomonas_E_sp._S8_bc07__testmultiplegenomes.RAST.CDS.3883

120. Phosphatidylserine syntase (n-C16:0), EC 2.7.8.8
   L-Serine + CDP-1,2-dihexadecanoylglycerol → CMP + 2 H+ + phosphatidylserine dihexadecanoyl  (cytosol_0)
   Genes: Pseudomonas_E_sp._S8_bc07__testmultiplegenomes.RAST.CDS.1185 or Pseudomonas_E_sp._S8_bc07__testmultiplegenomes.RAST.CDS.5575

121. Phosphatidylserine decarboxylase (n-C16:0), EC 4.1.1.65
   2 H+ + phosphatidylserine dihexadecanoyl → CO2 + phosphatidylethanolamine dihexadecanoyl  (cytosol_0)
   Genes: Pseudomonas_E_sp._S8_bc07__testmultiplegenomes.RAST.CDS.3883

122. anteisoheptadecanoyl-glycerol-3-phosphate O-acyltransferase, EC 2.3.1.15
   Glycerol-3-phosphate + fa12coa → CoA + 1-anteisoheptadecanoyl-sn-glycerol 3-phosphate  (cytosol_0)
   Genes: Pseudomonas_E_sp._S8_bc07__testmultiplegenomes.RAST.CDS.3236

123. glycerol 3 phosphate acyl coa acyltransferase 16 0, EC 2.3.1.15
   H+ + Glycerol-3-phosphate + Palmitoyl-CoA → CoA + 1-hexadecanoyl-sn-glycerol 3-phosphate  (cytosol_0)
   Genes: Pseudomonas_E_sp._S8_bc07__testmultiplegenomes.RAST.CDS.3236

124. anteisoheptadecanoyl-CDPdiacylglycerol:sn-glycerol-3-phosphate 3-phosphatidyltransferase, EC 2.7.8.5
   Glycerol-3-phosphate + CDP-1,2-dianteisoheptadecanoylglycerol ⇌ CMP + Dianteisoheptadecanoylphosphatidylglycerophosphate  (cytosol_0)
   Genes: Pseudomonas_E_sp._S8_bc07__testmultiplegenomes.RAST.CDS.1269

125. anteisoheptadecanoyl-Phosphatidylglycerophosphate phosphohydrolase, EC 3.1.3.27
   H2O + Dianteisoheptadecanoylphosphatidylglycerophosphate → Phosphate + H+ + Dianteisoheptadecanoylphosphatidylglycerol  (cytosol_0)
   Genes: Pseudomonas_E_sp._S8_bc07__testmultiplegenomes.RAST.CDS.5315

126. isoheptadecanoyl-CDPdiacylglycerol:sn-glycerol-3-phosphate 3-phosphatidyltransferase, EC 2.7.8.5
   Glycerol-3-phosphate + CDP-1,2-diisoheptadecanoylglycerol ⇌ CMP + Diisoheptadecanoylphosphatidylglycerophosphate  (cytosol_0)
   Genes: Pseudomonas_E_sp._S8_bc07__testmultiplegenomes.RAST.CDS.1269

127. isoheptadecanoyl-Phosphatidylglycerophosphate phosphohydrolase, EC 3.1.3.27
   H2O + Diisoheptadecanoylphosphatidylglycerophosphate → Phosphate + H+ + Diisoheptadecanoylphosphatidylglycerol  (cytosol_0)
   Genes: Pseudomonas_E_sp._S8_bc07__testmultiplegenomes.RAST.CDS.5315

128. Lysophospholipase L1 (2-acylglycerophosphotidate, n-C16:1) (periplasm), EC 3.1.1.5
   H2O + 1-hexadec-9-enoyl-sn-glycerol 3-phosphate ⇌ 2 H+ + Glycerol-3-phosphate + hexadecenoate  (cytosol_0)
   Genes: Pseudomonas_E_sp._S8_bc07__testmultiplegenomes.RAST.CDS.6114 or Pseudomonas_E_sp._S8_bc07__testmultiplegenomes.RAST.CDS.4885 or Pseudomonas_E_sp._S8_bc07__testmultiplegenomes.RAST.CDS.6115 or Pseudomonas_E_sp._S8_bc07__testmultiplegenomes.RAST.CDS.4886

129. isotetradecanoyl-CDPdiacylglycerol:sn-glycerol-3-phosphate 3-phosphatidyltransferase, EC 2.7.8.5
   Glycerol-3-phosphate + CDP-1,2-diisotetradecanoylglycerol ⇌ CMP + Diisotetradecanoylphosphatidylglycerophosphate  (cytosol_0)
   Genes: Pseudomonas_E_sp._S8_bc07__testmultiplegenomes.RAST.CDS.1269

130. isotetradecanoyl-Phosphatidylglycerophosphate phosphohydrolase, EC 3.1.3.27
   H2O + Diisotetradecanoylphosphatidylglycerophosphate → Phosphate + H+ + Diisotetradecanoylphosphatidylglycerol  (cytosol_0)
   Genes: Pseudomonas_E_sp._S8_bc07__testmultiplegenomes.RAST.CDS.5315

131. Phosphatidylglycerol synthase (n-C12:0), EC 2.7.8.5
   Glycerol-3-phosphate + CDP-1,2-didodecanoylglycerol ⇌ CMP + Phosphatidylglycerophosphate didodecanoyl  (cytosol_0)
   Genes: Pseudomonas_E_sp._S8_bc07__testmultiplegenomes.RAST.CDS.1269

132. phosphatidylglycerol phosphate phosphatase (n-C14:0), EC 3.1.3.27
   H2O + Phosphatidylglycerophosphate didodecanoyl → Phosphate + H+ + Phosphatidylglycerol didodecanoyl  (cytosol_0)
   Genes: Pseudomonas_E_sp._S8_bc07__testmultiplegenomes.RAST.CDS.5315

133. Phosphatidylglycerol synthase (n-C16:1), EC 2.7.8.5
   Glycerol-3-phosphate + CDP-1,2-dihexadec-9-enoylglycerol ⇌ CMP + Phosphatidylglycerophosphate dihexadec-9-enoyl  (cytosol_0)
   Genes: Pseudomonas_E_sp._S8_bc07__testmultiplegenomes.RAST.CDS.1269

134. phosphatidylglycerol phosphate phosphatase (n-C16:1), EC 3.1.3.27
   H2O + Phosphatidylglycerophosphate dihexadec-9-enoyl → Phosphate + H+ + Phosphatidylglycerol dihexadec-9-enoyl  (cytosol_0)
   Genes: Pseudomonas_E_sp._S8_bc07__testmultiplegenomes.RAST.CDS.5315

135. Lysophospholipase L1 (2-acylglycerophosphoglycerol, n-C16:1) (periplasm), EC 3.1.1.5
   H2O + 1-Acyl-sn-glycero-3-phosphoglycerol hexadec-9-enoyl ⇌ H+ + Glycerophosphoglycerol + hexadecenoate  (cytosol_0)
   Genes: Pseudomonas_E_sp._S8_bc07__testmultiplegenomes.RAST.CDS.6115 or Pseudomonas_E_sp._S8_bc07__testmultiplegenomes.RAST.CDS.4886 or Pseudomonas_E_sp._S8_bc07__testmultiplegenomes.RAST.CDS.6114 or Pseudomonas_E_sp._S8_bc07__testmultiplegenomes.RAST.CDS.4885

136. Glycerophosphodiester phosphodiesterase (Glycerophosphoglycerol), EC 3.1.4.46
   H2O + Glycerophosphoglycerol → H+ + Glycerol-3-phosphate + Glycerol  (cytosol_0)
   Genes: Pseudomonas_E_sp._S8_bc07__testmultiplegenomes.RAST.CDS.6836

137. Lysophospholipase L2 (2-acylglycerophosphoglycerol, n-C12:0), EC 3.1.1.5
   H2O + 2-Acyl-sn-glycero-3-phosphoglycerol dodecanoyl ⇌ H+ + ddca + Glycerophosphoglycerol  (cytosol_0)
   Genes: Pseudomonas_E_sp._S8_bc07__testmultiplegenomes.RAST.CDS.4885 or Pseudomonas_E_sp._S8_bc07__testmultiplegenomes.RAST.CDS.6114 or Pseudomonas_E_sp._S8_bc07__testmultiplegenomes.RAST.CDS.6115 or Pseudomonas_E_sp._S8_bc07__testmultiplegenomes.RAST.CDS.4886

138. Lysophospholipase L1 (2-acylglycerophosphoethanolamine, n-C12:0) (periplasm), EC 3.1.1.5
   H2O + 1-Acyl-sn-glycero-3-phosphoethanolamine dodecanoyl ⇌ H+ + Glycerophosphoethanolamine + ddca  (cytosol_0)
   Genes: Pseudomonas_E_sp._S8_bc07__testmultiplegenomes.RAST.CDS.6114 or Pseudomonas_E_sp._S8_bc07__testmultiplegenomes.RAST.CDS.4885 or Pseudomonas_E_sp._S8_bc07__testmultiplegenomes.RAST.CDS.6115 or Pseudomonas_E_sp._S8_bc07__testmultiplegenomes.RAST.CDS.4886

139. Lysophospholipase L2 (2-acylglycerophosphoethanolamine, n-C18:1), EC 3.1.1.5
   H2O + 2-Acyl-sn-glycero-3-phosphoethanolamine octadec-11-enoyl ⇌ H+ + Glycerophosphoethanolamine + octadecenoate  (cytosol_0)
   Genes: Pseudomonas_E_sp._S8_bc07__testmultiplegenomes.RAST.CDS.4885 or Pseudomonas_E_sp._S8_bc07__testmultiplegenomes.RAST.CDS.6114 or Pseudomonas_E_sp._S8_bc07__testmultiplegenomes.RAST.CDS.6115 or Pseudomonas_E_sp._S8_bc07__testmultiplegenomes.RAST.CDS.4886

140. Lysophospholipase L2 (2-acylglycerophosphoethanolamine, n-C18:0), EC 3.1.1.5
   H2O + 2-Acyl-sn-glycero-3-phosphoethanolamine (n-C18:0) ⇌ H+ + Glycerophosphoethanolamine + ocdca  (cytosol_0)
   Genes: Pseudomonas_E_sp._S8_bc07__testmultiplegenomes.RAST.CDS.4886 or Pseudomonas_E_sp._S8_bc07__testmultiplegenomes.RAST.CDS.6115 or Pseudomonas_E_sp._S8_bc07__testmultiplegenomes.RAST.CDS.6114 or Pseudomonas_E_sp._S8_bc07__testmultiplegenomes.RAST.CDS.4885

141. Lysophospholipase L1 (2-acylglycerophosphoethanolamine, n-C14:0) (periplasm), EC 3.1.1.5
   H2O + 1-Acyl-sn-glycero-3-phosphoethanolamine tetradecanoyl ⇌ H+ + Glycerophosphoethanolamine + Myristic acid  (cytosol_0)
   Genes: Pseudomonas_E_sp._S8_bc07__testmultiplegenomes.RAST.CDS.4885 or Pseudomonas_E_sp._S8_bc07__testmultiplegenomes.RAST.CDS.6114 or Pseudomonas_E_sp._S8_bc07__testmultiplegenomes.RAST.CDS.6115 or Pseudomonas_E_sp._S8_bc07__testmultiplegenomes.RAST.CDS.4886

142. Lysophospholipase L1 (2-acylglycerophosphoethanolamine, n-C16:0) (periplasm), EC 3.1.1.5
   H2O + 1-Acyl-sn-glycero-3-phosphoethanolamine hexadecanoyl ⇌ H+ + Palmitate + Glycerophosphoethanolamine  (cytosol_0)
   Genes: Pseudomonas_E_sp._S8_bc07__testmultiplegenomes.RAST.CDS.4885 or Pseudomonas_E_sp._S8_bc07__testmultiplegenomes.RAST.CDS.6114 or Pseudomonas_E_sp._S8_bc07__testmultiplegenomes.RAST.CDS.4886 or Pseudomonas_E_sp._S8_bc07__testmultiplegenomes.RAST.CDS.6115

143. Lysophospholipase L1 (2-acylglycerophosphoglycerol, n-C16:0) (periplasm), EC 3.1.1.5
   H2O + 1-Acyl-sn-glycero-3-phosphoglycerol hexadecanoyl ⇌ H+ + Palmitate + Glycerophosphoglycerol  (cytosol_0)
   Genes: Pseudomonas_E_sp._S8_bc07__testmultiplegenomes.RAST.CDS.4885 or Pseudomonas_E_sp._S8_bc07__testmultiplegenomes.RAST.CDS.6114 or Pseudomonas_E_sp._S8_bc07__testmultiplegenomes.RAST.CDS.4886 or Pseudomonas_E_sp._S8_bc07__testmultiplegenomes.RAST.CDS.6115

144. Lysophospholipase L1 (2-acylglycerophosphoglycerol, n-C18:0) (periplasm), EC 3.1.1.5
   H2O + 1-Acyl-sn-glycero-3-phosphoglycerol octadecanoyl ⇌ H+ + ocdca + Glycerophosphoglycerol  (cytosol_0)
   Genes: Pseudomonas_E_sp._S8_bc07__testmultiplegenomes.RAST.CDS.4885 or Pseudomonas_E_sp._S8_bc07__testmultiplegenomes.RAST.CDS.6114 or Pseudomonas_E_sp._S8_bc07__testmultiplegenomes.RAST.CDS.4886 or Pseudomonas_E_sp._S8_bc07__testmultiplegenomes.RAST.CDS.6115

145. 2-acyl-glycerophospho-ethanolamine acyltransferase (n-C18:0), EC 2.3.1.40
   ATP + ocdca + 2-Acyl-sn-glycero-3-phosphoethanolamine (n-C18:0) → PPi + AMP + H+ + phosphatidylethanolamine dioctadecanoyl  (cytosol_0)
   Genes: Pseudomonas_E_sp._S8_bc07__testmultiplegenomes.RAST.CDS.2539

146. 2-acyl-glycerophospho-glycerol acyltransferase (n-C18:0), EC 2.3.1.40
   ATP + ocdca + 2-Acyl-sn-glycero-3-phosphoglycerol octadecanoyl → PPi + AMP + H+ + Phosphatidylglycerol dioctadecanoyl  (cytosol_0)
   Genes: Pseudomonas_E_sp._S8_bc07__testmultiplegenomes.RAST.CDS.2539

147. Lysophospholipase L2 (2-acylglycerophosphoglycerol, n-C18:0), EC 3.1.1.5
   H2O + 2-Acyl-sn-glycero-3-phosphoglycerol octadecanoyl ⇌ H+ + ocdca + Glycerophosphoglycerol  (cytosol_0)
   Genes: Pseudomonas_E_sp._S8_bc07__testmultiplegenomes.RAST.CDS.6115 or Pseudomonas_E_sp._S8_bc07__testmultiplegenomes.RAST.CDS.4886 or Pseudomonas_E_sp._S8_bc07__testmultiplegenomes.RAST.CDS.6114 or Pseudomonas_E_sp._S8_bc07__testmultiplegenomes.RAST.CDS.4885

148. Phospholipase A1 (phosphatidate, n-C18:0) (periplasm), EC 3.1.1.32
   H+ + 2-octadecanoyl-sn-glycerol 3-phosphate + ocdca → 1,2-dioctadecanoyl-sn-glycerol 3-phosphate + H2O  (cytosol_0)
   Genes: unknown gene

149. CDP-diacylglycerol synthetase (n-C18:0), EC 2.7.7.41
   CTP + 1,2-dioctadecanoyl-sn-glycerol 3-phosphate → PPi + H+ + CDP-1,2-dioctadecanoylglycerol  (cytosol_0)
   Genes: Pseudomonas_E_sp._S8_bc07__testmultiplegenomes.RAST.CDS.3207

150. Lysophospholipase L1 (2-acylglycerophosphoglycerol, n-C14:1) (periplasm), EC 3.1.1.5
   H2O + 1-Acyl-sn-glycero-3-phosphoglycerol tetradec-7-enoyl ⇌ H+ + Glycerophosphoglycerol + tetradecenoate  (cytosol_0)
   Genes: Pseudomonas_E_sp._S8_bc07__testmultiplegenomes.RAST.CDS.4885 or Pseudomonas_E_sp._S8_bc07__testmultiplegenomes.RAST.CDS.6114 or Pseudomonas_E_sp._S8_bc07__testmultiplegenomes.RAST.CDS.6115 or Pseudomonas_E_sp._S8_bc07__testmultiplegenomes.RAST.CDS.4886

151. Lysophospholipase L2 (2-acylglycerophosphoglycerol, n-C14:0), EC 3.1.1.5
   H2O + 2-Acyl-sn-glycero-3-phosphoglycerol tetradecanoyl ⇌ H+ + Glycerophosphoglycerol + Myristic acid  (cytosol_0)
   Genes: Pseudomonas_E_sp._S8_bc07__testmultiplegenomes.RAST.CDS.4885 or Pseudomonas_E_sp._S8_bc07__testmultiplegenomes.RAST.CDS.6114 or Pseudomonas_E_sp._S8_bc07__testmultiplegenomes.RAST.CDS.4886 or Pseudomonas_E_sp._S8_bc07__testmultiplegenomes.RAST.CDS.6115

152. Lysophospholipase L2 (2-acylglycerophosphoglycerol, n-C18:1), EC 3.1.1.5
   H2O + 2-Acyl-sn-glycero-3-phosphoglycerol octadec-11-enoyl ⇌ H+ + Glycerophosphoglycerol + octadecenoate  (cytosol_0)
   Genes: Pseudomonas_E_sp._S8_bc07__testmultiplegenomes.RAST.CDS.4885 or Pseudomonas_E_sp._S8_bc07__testmultiplegenomes.RAST.CDS.6114 or Pseudomonas_E_sp._S8_bc07__testmultiplegenomes.RAST.CDS.6115 or Pseudomonas_E_sp._S8_bc07__testmultiplegenomes.RAST.CDS.4886

153. Lysophospholipase L1 (2-acylglycerophosphoglycerol, n-C12:0) (periplasm), EC 3.1.1.5
   H2O + 1-Acyl-sn-glycero-3-phosphoglycerol dodecanoyl ⇌ H+ + ddca + Glycerophosphoglycerol  (cytosol_0)
   Genes: Pseudomonas_E_sp._S8_bc07__testmultiplegenomes.RAST.CDS.4886 or Pseudomonas_E_sp._S8_bc07__testmultiplegenomes.RAST.CDS.6115 or Pseudomonas_E_sp._S8_bc07__testmultiplegenomes.RAST.CDS.6114 or Pseudomonas_E_sp._S8_bc07__testmultiplegenomes.RAST.CDS.4885

154. Lysophospholipase L1 (2-acylglycerophosphoglycerol, n-C14:0) (periplasm), EC 3.1.1.5
   H2O + 1-Acyl-sn-glycero-3-phosphoglycerol tetradecanoyl ⇌ H+ + Glycerophosphoglycerol + Myristic acid  (cytosol_0)
   Genes: Pseudomonas_E_sp._S8_bc07__testmultiplegenomes.RAST.CDS.6115 or Pseudomonas_E_sp._S8_bc07__testmultiplegenomes.RAST.CDS.4886 or Pseudomonas_E_sp._S8_bc07__testmultiplegenomes.RAST.CDS.4885 or Pseudomonas_E_sp._S8_bc07__testmultiplegenomes.RAST.CDS.6114

155. Lysophospholipase L1 (2-acylglycerophosphoglycerol, n-C18:1) (periplasm), EC 3.1.1.5
   H2O + 1-Acyl-sn-glycero-3-phosphoglycerol octadec-11-enoyl ⇌ H+ + Glycerophosphoglycerol + octadecenoate  (cytosol_0)
   Genes: Pseudomonas_E_sp._S8_bc07__testmultiplegenomes.RAST.CDS.4885 or Pseudomonas_E_sp._S8_bc07__testmultiplegenomes.RAST.CDS.6114 or Pseudomonas_E_sp._S8_bc07__testmultiplegenomes.RAST.CDS.4886 or Pseudomonas_E_sp._S8_bc07__testmultiplegenomes.RAST.CDS.6115

156. Lysophospholipase L2 (2-acylglycerophosphoglycerol, n-C16:1), EC 3.1.1.5
   H2O + 2-Acyl-sn-glycero-3-phosphoglycerol hexadec-9-enoyl ⇌ H+ + Glycerophosphoglycerol + hexadecenoate  (cytosol_0)
   Genes: Pseudomonas_E_sp._S8_bc07__testmultiplegenomes.RAST.CDS.6114 or Pseudomonas_E_sp._S8_bc07__testmultiplegenomes.RAST.CDS.4885 or Pseudomonas_E_sp._S8_bc07__testmultiplegenomes.RAST.CDS.4886 or Pseudomonas_E_sp._S8_bc07__testmultiplegenomes.RAST.CDS.6115

157. 2-acyl-glycerophospho-glycerol acyltransferase (n-C16:1), EC 2.3.1.40
   ATP + hexadecenoate + 2-Acyl-sn-glycero-3-phosphoglycerol hexadec-9-enoyl → PPi + AMP + H+ + Phosphatidylglycerol dihexadec-9-enoyl  (cytosol_0)
   Genes: Pseudomonas_E_sp._S8_bc07__testmultiplegenomes.RAST.CDS.2539

158. fatty-acid--CoA ligase (hexadecenoate), peroxisomal
   ATP + CoA + hexadecenoate → PPi + AMP + Hexadecenoyl-CoA  (cytosol_0)
   Genes: Pseudomonas_E_sp._S8_bc07__testmultiplegenomes.RAST.CDS.6409 or Pseudomonas_E_sp._S8_bc07__testmultiplegenomes.RAST.CDS.6117 or Pseudomonas_E_sp._S8_bc07__testmultiplegenomes.RAST.CDS.6116

159. Lysophospholipase L2 (2-acylglycerophosphoethanolamine, n-C16:1), EC 3.1.1.5
   H2O + 2-Acyl-sn-glycero-3-phosphoethanolamine hexadec-9-enoyl ⇌ H+ + Glycerophosphoethanolamine + hexadecenoate  (cytosol_0)
   Genes: Pseudomonas_E_sp._S8_bc07__testmultiplegenomes.RAST.CDS.4885 or Pseudomonas_E_sp._S8_bc07__testmultiplegenomes.RAST.CDS.6114 or Pseudomonas_E_sp._S8_bc07__testmultiplegenomes.RAST.CDS.4886 or Pseudomonas_E_sp._S8_bc07__testmultiplegenomes.RAST.CDS.6115

160. Lysophospholipase L1 (2-acylglycerophosphoethanolamine, n-C14:1) (periplasm), EC 3.1.1.5
   H2O + 1-Acyl-sn-glycero-3-phosphoethanolamine tetradec-7-enoyl ⇌ H+ + Glycerophosphoethanolamine + tetradecenoate  (cytosol_0)
   Genes: Pseudomonas_E_sp._S8_bc07__testmultiplegenomes.RAST.CDS.6115 or Pseudomonas_E_sp._S8_bc07__testmultiplegenomes.RAST.CDS.4886 or Pseudomonas_E_sp._S8_bc07__testmultiplegenomes.RAST.CDS.6114 or Pseudomonas_E_sp._S8_bc07__testmultiplegenomes.RAST.CDS.4885

161. 2-acyl-glycerophospho-ethanolamine acyltransferase (n-C14:1), EC 2.3.1.40
   ATP + tetradecenoate + 2-Acyl-sn-glycero-3-phosphoethanolamine tetradec-7-enoyl → PPi + AMP + H+ + phosphatidylethanolamine ditetradec-7-enoyl  (cytosol_0)
   Genes: Pseudomonas_E_sp._S8_bc07__testmultiplegenomes.RAST.CDS.2539

162. 2-acyl-glycerophospho-glycerol acyltransferase (n-C18:1), EC 2.3.1.40
   ATP + octadecenoate + 2-Acyl-sn-glycero-3-phosphoglycerol octadec-11-enoyl → PPi + AMP + H+ + Phosphatidylglycerol dioctadec-11-enoyl  (cytosol_0)
   Genes: Pseudomonas_E_sp._S8_bc07__testmultiplegenomes.RAST.CDS.2539

163. 2-acyl-glycerophospho-ethanolamine acyltransferase (n-C18:1), EC 2.3.1.40
   ATP + octadecenoate + 2-Acyl-sn-glycero-3-phosphoethanolamine octadec-11-enoyl → PPi + AMP + H+ + phosphatidylethanolamine dioctadec-11-enoyl  (cytosol_0)
   Genes: Pseudomonas_E_sp._S8_bc07__testmultiplegenomes.RAST.CDS.2539

164. fatty-acid--CoA ligase (octadecenoate)
   ATP + CoA + octadecenoate → PPi + AMP + Octadecenoyl-CoA  (cytosol_0)
   Genes: Pseudomonas_E_sp._S8_bc07__testmultiplegenomes.RAST.CDS.6409 or Pseudomonas_E_sp._S8_bc07__testmultiplegenomes.RAST.CDS.6117 or Pseudomonas_E_sp._S8_bc07__testmultiplegenomes.RAST.CDS.6116

165. DNA replication
   → DNA replication  (cytosol_0)
   Genes: Pseudomonas_E_sp._S8_bc07__testmultiplegenomes.RAST.CDS.582 or (Pseudomonas_E_sp._S8_bc07__testmultiplegenomes.RAST.CDS.2763 and Pseudomonas_E_sp._S8_bc07__testmultiplegenomes.RAST.CDS.2762 and (Pseudomonas_E_sp._S8_bc07__testmultiplegenomes.RAST.CDS.3197 or Pseudomonas_E_sp._S8_bc07__testmultiplegenomes.RAST.CDS.3196) and Pseudomonas_E_sp._S8_bc07__testmultiplegenomes.RAST.CDS.6573 and Pseudomonas_E_sp._S8_bc07__testmultiplegenomes.RAST.CDS.4463 and (Pseudomonas_E_sp._S8_bc07__testmultiplegenomes.RAST.CDS.2370 or Pseudomonas_E_sp._S8_bc07__testmultiplegenomes.RAST.CDS.2371 or Pseudomonas_E_sp._S8_bc07__testmultiplegenomes.RAST.CDS.2369 or Pseudomonas_E_sp._S8_bc07__testmultiplegenomes.RAST.CDS.2368 or Pseudomonas_E_sp._S8_bc07__testmultiplegenomes.RAST.CDS.2372) and Pseudomonas_E_sp._S8_bc07__testmultiplegenomes.RAST.CDS.4462 and Pseudomonas_E_sp._S8_bc07__testmultiplegenomes.RAST.CDS.4460 and Pseudomonas_E_sp._S8_bc07__testmultiplegenomes.RAST.CDS.5273 and Pseudomonas_E_sp._S8_bc07__testmultiplegenomes.RAST.CDS.2362 and Pseudomonas_E_sp._S8_bc07__testmultiplegenomes.RAST.CDS.6820 and Pseudomonas_E_sp._S8_bc07__testmultiplegenomes.RAST.CDS.4025 and Pseudomonas_E_sp._S8_bc07__testmultiplegenomes.RAST.CDS.6472 and Pseudomonas_E_sp._S8_bc07__testmultiplegenomes.RAST.CDS.5375) or (Pseudomonas_E_sp._S8_bc07__testmultiplegenomes.RAST.CDS.127 or Pseudomonas_E_sp._S8_bc07__testmultiplegenomes.RAST.CDS.129 or Pseudomonas_E_sp._S8_bc07__testmultiplegenomes.RAST.CDS.128 or Pseudomonas_E_sp._S8_bc07__testmultiplegenomes.RAST.CDS.125 or Pseudomonas_E_sp._S8_bc07__testmultiplegenomes.RAST.CDS.126) or Pseudomonas_E_sp._S8_bc07__testmultiplegenomes.RAST.CDS.3345 or Pseudomonas_E_sp._S8_bc07__testmultiplegenomes.RAST.CDS.5157

166. aminopeptidase, EC 3.4.13.18
   H2O + gly-asp-L ⇌ Glycine + L-Aspartate  (cytosol_0)
   Genes: (Pseudomonas_E_sp._S8_bc07__testmultiplegenomes.RAST.CDS.3214 or Pseudomonas_E_sp._S8_bc07__testmultiplegenomes.RAST.CDS.1729) or Pseudomonas_E_sp._S8_bc07__testmultiplegenomes.RAST.CDS.4711 or Pseudomonas_E_sp._S8_bc07__testmultiplegenomes.RAST.CDS.600 or Pseudomonas_E_sp._S8_bc07__testmultiplegenomes.RAST.CDS.3344

167. Gly-Phe aminopeptidase, EC 3.4.11.2
   H2O + Gly-Phe ⇌ Glycine + L-Phenylalanine  (cytosol_0)
   Genes: (Pseudomonas_E_sp._S8_bc07__testmultiplegenomes.RAST.CDS.3214 or Pseudomonas_E_sp._S8_bc07__testmultiplegenomes.RAST.CDS.1729) or Pseudomonas_E_sp._S8_bc07__testmultiplegenomes.RAST.CDS.4711 or Pseudomonas_E_sp._S8_bc07__testmultiplegenomes.RAST.CDS.600 or Pseudomonas_E_sp._S8_bc07__testmultiplegenomes.RAST.CDS.3344

168. aminopeptidase, EC 3.4.13.18
   H2O + L-alanylglycine ⇌ Glycine + L-Alanine  (cytosol_0)
   Genes: (Pseudomonas_E_sp._S8_bc07__testmultiplegenomes.RAST.CDS.3214 or Pseudomonas_E_sp._S8_bc07__testmultiplegenomes.RAST.CDS.1729) or Pseudomonas_E_sp._S8_bc07__testmultiplegenomes.RAST.CDS.4711 or Pseudomonas_E_sp._S8_bc07__testmultiplegenomes.RAST.CDS.600 or Pseudomonas_E_sp._S8_bc07__testmultiplegenomes.RAST.CDS.3344

169. Gly-Try aminopeptidase, EC 3.4.11.2
   H2O + Gly-Tyr ⇌ Glycine + L-Tyrosine  (cytosol_0)
   Genes: (Pseudomonas_E_sp._S8_bc07__testmultiplegenomes.RAST.CDS.3214 or Pseudomonas_E_sp._S8_bc07__testmultiplegenomes.RAST.CDS.1729) or Pseudomonas_E_sp._S8_bc07__testmultiplegenomes.RAST.CDS.4711 or Pseudomonas_E_sp._S8_bc07__testmultiplegenomes.RAST.CDS.600 or Pseudomonas_E_sp._S8_bc07__testmultiplegenomes.RAST.CDS.3344